De Novo Triacylglycerol Biosynthesis TG(20:0/20:3(8Z,11Z,14Z)/22:2(13Z,16Z)) (SMP0076250, PW077266)

Organism: Bos taurus
Category: Metabolic
Propagated by homology from PW034745

Summary:
A triglyceride (TG, triacylglycerol, TAG, or triacylglyceride) is an ester derived from glycerol and three fatty acids. Triglycerides are the main constituents of body fat in humans and other animals, as well as vegetable fat. They are also present in the blood to enable the bidirectional transference of adipose fat and blood glucose from the liver, and are a major component of human skin oils (Wikipedia). De novo biosynthesis of triglycerides is also known as the phosphatidic acid pathway, and it is mainly associated with the liver and adipose tissue. All membrane-localized enzymes are coloured dark green in the image. First, dihydroxyacetone phosphate (or glycerone phosphate) from glycolysis is used by the cytosolic enzyme glycerol-3-phosphate dehydrogenase [NAD(+)] to synthesize sn-glycerol 3-phosphate. Second, the mitochondrial outer membrane enzyme glycerol-3-phosphate acyltransferase esterifies an acyl-group to the sn-1 position of sn-glycerol 3-phosphate to form 1-acyl-sn-glycerol 3-phosphate (lysophosphatidic acid or LPA). The next three steps are localized to the endoplasmic reticulum membrane. The enzyme 1-acyl-sn-glycerol-3-phosphate acyltransferase converts LPA into phosphatidic acid (1,2-diacyl-sn-glycerol 3-phosphate) by esterifying an acyl-group to the sn-2 position of the glycerol backbone. Next, magnesium-dependent phosphatidate phosphatase catalyzes the conversion of phosphatidic acid into diacylglycerol. Last, the enzyme diacylglycerol O-acyltransferase synthesizes triacylglycerol from diacylglycerol and a fatty acyl-CoA.

Reactions and transport:
1. NADH + Dihydroxyacetone phosphate + Hydrogen Ion => NAD + Glycerol 3-phosphate; catalyst: Glycerol-3-phosphate dehydrogenase [NAD(+)], cytoplasmic (GPD1)
2. Eicosanoyl-CoA + Glycerol 3-phosphate => Coenzyme A + LPA(20:0/0:0); catalyst: Dihydroxyacetone phosphate acyltransferase (GNPAT)
3. Transport: LPA(20:0/0:0) [Mitochondrial Outer Membrane] => LPA(20:0/0:0) [Endoplasmic Reticulum Membrane]
4. LPA(20:0/0:0) + Dihomo-gamma-Linolenoyl-CoA => Coenzyme A + PA(20:0/20:3(8Z,11Z,14Z)); catalyst: 1-acyl-sn-glycerol-3-phosphate acyltransferase alpha (AGPAT1)
5. Water + PA(20:0/20:3(8Z,11Z,14Z)) => DG(20:0/20:3(8Z,11Z,14Z)/0:0) + Phosphate; catalyst: Lipin 1 (LPIN1)
6. DG(20:0/20:3(8Z,11Z,14Z)/0:0) + Docosadienoyl-CoA => Coenzyme A + TG(20:0/20:3(8Z,11Z,14Z)/22:2(13Z,16Z)); catalyst: Diacylglycerol O-acyltransferase 1 (DGAT1)

Linked pathways:
Glycolysis via Dihydroxyacetone phosphate

Proteins:
Glycerol-3-phosphate dehydrogenase [NAD(+)], cytoplasmic (GPD1, Q5EA88); Dihydroxyacetone phosphate acyltransferase (GNPAT, A4IF87); Lipin 1 (LPIN1, E1BPE8); Diacylglycerol O-acyltransferase 1 (DGAT1, Q8MK44); 1-acyl-sn-glycerol-3-phosphate acyltransferase alpha (AGPAT1, Q95JH2)

Metabolites:
Coenzyme A; DG(20:0/20:3(8Z,11Z,14Z)/0:0); Dihomo-gamma-Linolenoyl-CoA; Dihydroxyacetone phosphate; Docosadienoyl-CoA; Eicosanoyl-CoA; Glycerol 3-phosphate; Hydrogen Ion; LPA(20:0/0:0); NAD; NADH; PA(20:0/20:3(8Z,11Z,14Z)); Phosphate; TG(20:0/20:3(8Z,11Z,14Z)/22:2(13Z,16Z)); Water